One subsystem of AGORA2 Acinetobacter sp WC 323, a genome-scale metabolic model of Acinetobacter sp WC 323, version 2.01: 10 reactions and 10 genes.

- D-Erythrose 4-phosphate + H2O + NAD+ <-> 4-Phospho-D-erythronate + 2 H+ + NADH in the cytosol. Erythrose 4-phosphate dehydrogenase (EC 1.2.1.72), encoded by 903918.3.2893.peg.
- 4-Phospho-D-erythronate + NAD+ <-> H+ + NADH + 2-Oxo-3-hydroxy-4-phosphobutanoate in the cytosol. Erythronate 4-phosphate (4per) dehydrogenase (EC 1.1.1.290), encoded by 903918.3.1393_3.peg or 903918.3.2611_4.peg or 903918.3.3648_4.peg.
- L-glutamate + 2-Oxo-3-hydroxy-4-phosphobutanoate <-> 2-Oxoglutarate + O-Phospho-4-hydroxy-L-threonine in the cytosol. O-Phospho-4-hydroxy-L-threonine:2-oxoglutarate aminotransferase (EC 2.6.1.52), encoded by 903918.3.3007.peg.
- H2O + O-Phospho-4-hydroxy-L-threonine -> 4-Hydroxy-L-threonine + phosphate in the cytosol. 4-Hydroxy-L-threonine synthase (EC 4.2.3.1), encoded by ACINWC323_RS16330.
- NAD+ + O-Phospho-4-hydroxy-L-threonine <-> 2-Amino-3-oxo-4-phosphonooxybutyrate + H+ + NADH in the cytosol. NAD-dependent threonine 4-phosphate dehydrogenase (EC 1.1.1.262), encoded by 903918.3.2320_6.peg.
- 3-Amino-2-oxopropyl phosphate + 1-deoxy-D-xylulose 5-phosphate -> 2 H2O + H+ + Pyridoxine 5-phosphate + phosphate in the cytosol. pyridoxine 5-phosphate synthase (EC 2.6.99.2), encoded by 903918.3.2928.peg.
- O2 + Pyridoxine 5-phosphate -> Hydrogen peroxide + Pyridoxal 5-phosphate in the cytosol. Pyridoxine 5-Phosphate Oxidase (EC 1.4.3.5), encoded by 903918.3.1010.peg.
- NAD+ + Pyridoxine 5-phosphate -> H+ + NADH + Pyridoxal 5-phosphate in the cytosol. pyridoxine 5-phosphate oxidase (anaerboic (EC 1.4.3.5), no gene assigned.
- Glyceraldehyde 3-phosphate + L-glutamine + D-ribulose 5-phosphate(2-) -> L-glutamate + 3 H2O + H+ + phosphate + Pyridoxal 5-phosphate in the cytosol. Pyridoxine biosynthesis glutamine amidotransferase (EC 2.4.2.-), no gene assigned.
- H2O + O2 + Pyridoxamine 5-phosphate -> Hydrogen peroxide + Ammonium + Pyridoxal 5-phosphate in the cytosol. Pyridoxamine 5-Phosphate Oxidase (EC 1.4.3.5), encoded by ACINWC323_RS13635.

Subsystem: Vitamin B6 metabolism